Starch and sucrose metabolism in Gardnerella vaginalis
Subsystem of 2702.461 (emmamglass/bacterialvaginosis_interactions), a genome-scale metabolic model of Gardnerella vaginalis. It holds 10 reactions and 15 genes.
The model file names no subsystems; reactions are grouped by the subsystem or pathway that their identifiers have in BiGG, VMH, KEGG or MetaCyc, so a group may be only a fragment of its pathway.
Identifiers like gwc:GWCH70_0704 are KEGG genes, often of other species, which seem to stand in for this genome's matching genes.

reaction | equation | compartment | EC | gene rule | PMID
rxn28256_c: R06088 | H2O + Sucrose ⇌ ALPHA-D-GLUCOSE + FRUCTOSE | cytosol | 3.2.1.20, 3.2.1.26, 3.2.1.48 | gwc:GWCH70_0704 | -
rxn32595_c: maltose glucohydrolase | Maltose + H2O ⇌ 2 ALPHA-D-GLUCOSE | cytosol | 3.2.1.20 | gwc:GWCH70_0704 | -
rxn15233_c: Isomaltose 6-alpha-D-glucanohydrolase | Brachiose + H2O ⇌ beta-D-Glucose + ALPHA-D-GLUCOSE | cytosol | 3.2.1.10 | gva:HMPREF0424_1332 | -
rxn33580_c: Cellobiose Glucohydrolase | CELB + H2O ⇌ 2 beta-D-Glucose | cytosol | 3.2.1.21 | now:GBF35_11770 or noa:BKM31_32915 | -
rxn38344_c: Hexokinase | FRUCTOSE + ATP ⇌ ADP + H+ + 6-O-phosphonato-beta-D-fructofuranose | cytosol | 2.7.1.1, 2.7.1.4 | gva:HMPREF0424_0462 | -
rxn06403_c: D-Glucoside glucohydrolase | D-Glucoside + H2O ⇌ D-Glucose + ROH | cytosol | 3.2.1.21 | now:GBF35_11770 or noa:BKM31_32915 | -
rxn05746_c: Maltodextrin glucosidase (maltotriose) | H2O + Amylotriose ⇌ D-Glucose + Maltose | cytosol | 2.4.1.8, 3.2.1.20 | - | -
rxn15226_c: Maltose alpha-D-glucosylmutase | Maltose ⇌ TRHL | cytosol | 5.4.99.16 | gva:HMPREF0424_1294 | -
rxn31426_c: 1,4-alpha-D-Glucan:orthophosphate alpha-D-glucosyltransferase | Glucose-1-phosphate + Amylose ⇌ Starch + Phosphate | cytosol | 2.4.1.1 | gva:HMPREF0424_1298 or gvg:HMPREF0421_21227 or gva:HMPREF0424_0251 or thf:MA03_05655 or gva:HMPREF0424_0610 or gva:HMPREF0424_1299 or gva:HMPREF0424_0023 | -
rxn01967_c: beta-D-Glucose 1-phosphate 1,6-phosphomutase | beta-D-Glucose 1-phosphate ⇌ beta-D-Glucose 6-phosphate | cytosol | 5.4.2.6 | ten:LPB136_00685 or osp:Odosp_1467 | -

Genes: gva:HMPREF0424_0462, gwc:GWCH70_0704, now:GBF35_11770, noa:BKM31_32915, gva:HMPREF0424_1298, gvg:HMPREF0421_21227, gva:HMPREF0424_0251, thf:MA03_05655, gva:HMPREF0424_0610, gva:HMPREF0424_1299, gva:HMPREF0424_0023, gva:HMPREF0424_1294, ten:LPB136_00685, osp:Odosp_1467, gva:HMPREF0424_1332